Cardiolipin Biosynthesis CL(13:0/14:0/i-16:0/18:0) (SMP0303774)

Organism: Mus musculus
Category: Metabolite Pathway / Metabolic

Summary:
Cardiolipin (CL) is an important component of the inner mitochondrial membrane where it constitutes about 20% of the total lipid composition. It is essential for the optimal function of numerous enzymes that are involved in mitochondrial energy metabolism (Wikipedia). Cardiolipin biosynthesis occurs mainly in the mitochondria, but there also exists an alternative synthesis route for CDP-diacylglycerol that takes place in the endoplasmic reticulum. This second route may supplement this pathway. All membrane-localized enzymes are coloured dark green in the image. First, dihydroxyacetone phosphate (or glycerone phosphate) from glycolysis is used by the cytosolic enzyme glycerol-3-phosphate dehydrogenase [NAD(+)] to synthesize sn-glycerol 3-phosphate. Second, the mitochondrial outer membrane enzyme glycerol-3-phosphate acyltransferase esterifies an acyl-group to the sn-1 position of sn-glycerol 3-phosphate to form 1-acyl-sn-glycerol 3-phosphate (lysophosphatidic acid or LPA). Third, the enzyme 1-acyl-sn-glycerol-3-phosphate acyltransferase converts LPA into phosphatidic acid (PA or 1,2-diacyl-sn-glycerol 3-phosphate) by esterifying an acyl-group to the sn-2 position of the glycerol backbone. PA is then transferred to the inner mitochondrial membrane to continue cardiolipin synthesis. Fourth, magnesium-dependent phosphatidate cytidylyltransferase catalyzes the conversion of PA into CDP-diacylglycerol. Fifth, CDP-diacylglycerol--glycerol-3-phosphate 3-phosphatidyltransferase synthesizes phosphatidylglycerophosphate (PGP). Sixth, phosphatidylglycerophosphatase and protein-tyrosine phosphatase dephosphorylates PGP to form phosphatidylglycerol (PG). Last, cardiolipin synthase catalyzes the synthesis of cardiolipin by transferring a phosphatidyl group from a second CDP-diacylglycerol to PG. It requires a divalent metal cation cofactor.

References:
PMID 3027100, PMID 3755721, PMID 3015943, PMID 1721057, PMID 16682971, PMID 16141072